One subsystem of csv_conversion (SystemsBioinformatics/cbmpy), a genome-scale metabolic model of an organism or community that the file does not name: 13 reactions.
The model file names no subsystems; reactions are grouped by the subsystem or pathway that their identifiers have in BiGG, VMH, KEGG or MetaCyc, so a group may be only a fragment of its pathway.

1. glycogen phosphorylase
   Glycogen C6H10O5 + Phosphate → D-Glucose 1-phosphate  (cytosol)

2. L-lactate dehydrogenase, EC 1.1.1.27
   L-Lactate + NAD+ ⇌ H+ + NADH + Pyruvate  (cytosol)

3. pyruvate dehydrogenase, EC 1.2.1, 1.2.1.51, 1.2.4.1
   CoA + NAD+ + Pyruvate → Acetyl-CoA + CO2 + NADH  (cytosol)

4. hexokinase (D-glucose:ATP), EC 2.7.1.1, 2.7.1.2
   ATP C10H12N5O13P3 + D-Glucose → ADP C10H12N5O10P2 + D-Glucose 6-phosphate + H+  (cytosol)

5. glucose-6-phosphate isomerase, EC 5.3.1.9
   D-Glucose 6-phosphate ⇌ D-Fructose 6-phosphate  (cytosol)

6. phosphofructokinase, EC 2.7.1.11
   ATP C10H12N5O13P3 + D-Fructose 6-phosphate → ADP C10H12N5O10P2 + D-Fructose 1,6-bisphosphate + H+  (cytosol)

7. fructose-bisphosphate aldolase, EC 4.1.2.13
   D-Fructose 1,6-bisphosphate ⇌ Dihydroxyacetone phosphate + Glyceraldehyde 3-phosphate  (cytosol)

8. triose-phosphate isomerase, EC 5.3.1.1
   Dihydroxyacetone phosphate ⇌ Glyceraldehyde 3-phosphate  (cytosol)

9. glyceraldehyde-3-phosphate dehydrogenase (NAD), EC 1.2.1.12, 1.2.1.59
   Glyceraldehyde 3-phosphate + NAD+ + Phosphate ⇌ 3-Phospho-D-glyceroyl phosphate + H+ + NADH  (cytosol)

10. phosphoglycerate kinase, EC 2.7.2.3
   3-Phospho-D-glyceroyl phosphate + ADP C10H12N5O10P2 ⇌ 3-Phospho-D-glycerate + ATP C10H12N5O13P3  (cytosol)

11. phosphoglycerate mutase, EC 5.4.2.1, 5.4.2.11, 5.4.2.12
   3-Phospho-D-glycerate ⇌ D-Glycerate 2-phosphate  (cytosol)

12. enolase, EC 4.2.1.11
   D-Glycerate 2-phosphate ⇌ H2O + Phosphoenolpyruvate  (cytosol)

13. pyruvate kinase, EC 2.7.1.40
   ADP C10H12N5O10P2 + H+ + Phosphoenolpyruvate → ATP C10H12N5O13P3 + Pyruvate  (cytosol)

Subsystem: Glycolysis / Gluconeogenesis